One subsystem of 2702.343 (emmamglass/Gardnerella_Pangenome), a genome-scale metabolic model of Gardnerella vaginalis: 8 reactions and 12 genes.
The model file names no subsystems; reactions are grouped by the subsystem or pathway that their identifiers have in BiGG, VMH, KEGG or MetaCyc, so a group may be only a fragment of its pathway.
Identifiers like prr:AT705_15850 are KEGG genes, often of other species, which seem to stand in for this genome's matching genes.

- Bactoprenyl diphosphate => Undecaprenyl-diphospho-N-acetylmuramoyl--N-acetylglucosamine-L-ala-D-glu-meso-2-6-diaminopimeloyl-D-ala-D-ala in the cytosol. [Poly-N-Acetyl-D-Glucosaminyl-(1->4)-(N-Acetyl-D-Muramoylpentapeptide)]-Diphosphoundecaprenol:[N-Acetyl-D-Glucosaminyl-(1->4)-N-Acetyl-D-Muramoylpentapeptide]-Diphosphoundecaprenol Polysaccharidetransferase (EC 2.4.1.129), encoded by prr:AT705_15850 or gvh:HMPREF9231_0015 or asol:BEN76_03690 or btp:D805_0036 or cpy:Cphy_1337.
- Undecaprenyl-diphospho-N-acetylmuramoyl-L-alanyl-D-glutamyl-meso-2-6-diaminopimeloyl-D-alanyl-D-alanine + UDP-N-acetylglucosamine <=> Undecaprenyl-diphospho-N-acetylmuramoyl--N-acetylglucosamine-L-ala-D-glu-meso-2-6-diaminopimeloyl-D-ala-D-ala + UDP in the cytosol. Udp-N-Acetyl-D-Glucosamine:Undecaprenyl-Diphospho-N-Acetylmuramoyl-L-Alanyl-Gamma-D-Glutamyl-Meso-2,6-Diaminopimeloyl-D-Alanyl-D-Alanine 4-Beta-N-Acetylglucosaminlytransferase (EC 2.4.1.227), encoded by lxy:O159_16300 or gvh:HMPREF9231_1083.
- UDP-N-acetylmuramoyl-L-alanyl-D-glutamyl-L-lysine + ATP + Ala-Ala <=> UDP-N-acetylmuramoyl-L-alanyl-D-glutamyl-L-lysyl-D-alanyl-D-alanine + ADP + Phosphate + H+ in the cytosol. Udp-N-Acetylmuramoyl-L-Alanyl-D-Glutamyl-L-Lysine:Alanyl-D-Alanine Ligase (Adp-Forming) (EC 6.3.2.10), encoded by slac:SKTS_14590 or gvg:HMPREF0421_20470.
- Bactoprenyl diphosphate + H2O => Phosphate + 2 H+ + Undecaprenylphosphate in the cytosol. Undecaprenyl-diphosphate phosphohydrolase (EC 3.6.1.27), encoded by lje:BUE77_02575.
- UDPMurAc(oyl-L-Ala-D-gamma-Glu-L-Lys-D-Ala-D-Ala) + Undecaprenylphosphate <=> MurAc(oyl-L-Ala-D-gamma-Glu-L-Lys-D-Ala-D-Ala)-diphospho- undecaprenol + UMP in the cytosol. Udpmurac(Oyl-L-Ala-D-Gamma-Glu-L-Lys-D-Ala-D-Ala):Undecaprenyl-Phosphate Phospho-N-Acetylmuramoyl-Pentapeptide-Transferase (EC 2.7.8.13), encoded by gvh:HMPREF9231_1086.
- Undecaprenylphosphate + UDP-N-acetylmuramoyl-L-alanyl-D-glutamyl-6-carboxy-L-lysyl-D-alanyl- D-alanine <=> UMP + Undecaprenyl-diphospho-N-acetylmuramoyl-L-alanyl-D-glutamyl-meso-2-6-diaminopimeloyl-D-alanyl-D-alanine in the cytosol. Udp-N-Acetylmuramoyl-L-Alanyl-Gamma-D-Glutamyl-Meso-2,6-Diaminopimeloyl-D-Alanyl-D-Alanine:Undecaprenyl-Phosphate Phospho-N-Acetylmuramoyl-Pentapeptide-Transferase (EC 2.7.8.13), encoded by gvh:HMPREF9231_1086.
- MurAc(oyl-L-Ala-D-gamma-Glu-L-Lys-D-Ala-D-Ala)-diphospho- undecaprenol + UDP-N-acetylglucosamine <=> UDP + Undecaprenyl-diphospho-N-acetylmuramoyl-(N-acetylglucosamine)-L-alanyl-gamma-D-glutamyl-L-lysyl-D-alanyl-D-alanine in the cytosol. Udp-N-Acetyl-D-Glucosamine:N-Acetyl-Alpha-D-Muramyl(Oyl-L-Ala-Gamma-D-Glu-L-Lys-D-Ala-D-Ala)-Diphosphoundecaprenol 4-Beta-N-Acetylglucosaminlytransferase (EC 2.4.1.227), encoded by lxy:O159_16300 or gvh:HMPREF9231_1083.
- Undecaprenyl-diphospho-N-acetylmuramoyl-(N-acetylglucosamine)-L-alanyl-gamma-D-glutamyl-L-lysyl-D-alanyl-D-alanine + L-Alanyl-tRNA <=> Undecaprenyl-diphospho-N-acetylmuramoyl-(N-acetylglucosamine)-L-alanyl-gamma-D-glutamyl-L-lysyl-(L-alanyl)-D-alanyl-D-alanine + tRNA(Ala) + H+ in the cytosol. L-alanyl-tRNA:undecaprenyl-diphospho-N-acetylmuramoyl-(N-acetylglucosamine)-L-alanyl-gamma-D-glutamyl-L-lysyl-D-alanyl-D-alanine N6-alanyltransferase (EC 2.3.2.10), encoded by gvh:HMPREF9231_1109.

Subsystem: Peptidoglycan biosynthesis